AGORA2 Escherichia coli TT12B: Arginine and proline metabolism
Organism: Escherichia coli TT12B
36 reactions and 36 genes.

1. 5-deoxyadenosine nuclosidase
   5-Deoxyadenosine + H2O => 5-deoxyribose + Adenine  (cytosol)

2. Trans-aconitate methyltransferase, EC 2.1.1.144
   trans-Aconitate + S-Adenosyl-L-methionine => E-3-carboxy-2-pentenedioate 6-methyl ester + S-Adenosyl-L-homocysteine  (cytosol)
   Genes: BC50_RS14175

3. acetylornithine transaminase, EC 2.6.1.11
   N(2)-acetyl-L-ornithine + 2-Oxoglutarate <=> 2-acetamido-5-oxopentanoate + L-glutamate  (cytosol)
   Genes: 1005555.3.4986_7.peg

4. glutamate 5-kinase, EC 2.7.2.11
   ATP + L-glutamate => ADP + L-Glutamate 5-phosphate  (cytosol)
   Genes: 1005555.3.545.peg

5. Glutamate-5-semialdehyde dehydrogenase, reversible, EC 1.2.1.41
   L-Glutamate 5-phosphate + H+ + NADPH <=> L-Glutamate 5-semialdehyde + NADP+ + phosphate  (cytosol)
   Genes: BC50_RS22110

6. ornithine transacetylase, EC 2.3.1.35
   N(2)-acetyl-L-ornithine + L-glutamate <=> N-acetyl-L-glutamate(2-) + Ornithine  (cytosol)
   Genes: 1005555.3.4985.peg

7. acetylglutamate kinase, EC 2.7.2.8
   N-acetyl-L-glutamate(2-) + ATP => N-acetyl-L-gamma-glutamyl phosphate(3-) + ADP  (cytosol)
   Genes: BC50_RS01610

8. Adenosylmethionine Decarboxylase, EC 4.1.1.50
   S-Adenosyl-L-methionine + H+ => S-Adenosylmethioninamine + CO2  (cytosol)
   Genes: BC50_RS22875

9. allophanate hydrolase, EC 3.5.1.54
   Allophanate + H2O + 3 H+ => 2 CO2 + 2 Ammonium  (cytosol)
   Genes: BC50_RS19915 and BC50_RS19920

10. amidase, EC 3.5.1.4
   4-Guanidinobutanamide + H2O => 4-Guanidinobutanoate + Ammonium  (cytosol)
   Genes: BC50_RS22225

11. amidase, EC 3.5.1.4
   H2O + 2-Phenylacetamide => Ammonium + phenylacetate  (cytosol)
   Genes: BC50_RS22225

12. amidase, EC 3.5.1.4
   Acetamide + H2O => Acetate + Ammonium  (cytosol)
   Genes: BC50_RS22225

13. amidase, EC 3.5.1.4
   Acrylamide + H2O => acrylate + Ammonium  (cytosol)
   Genes: BC50_RS22225

14. arginine decarboxylase, EC 4.1.1.19
   L-arginine + H+ => agmatinium(2+) + CO2  (cytosol)
   Genes: BC50_RS00795 or BC50_RS06820

15. agmatinase, EC 3.5.3.11
   agmatinium(2+) + H2O => Putrescine + Urea  (cytosol)
   Genes: BC50_RS06830

16. Putrescine Transaminase, EC 2.6.1.29
   2-Oxoglutarate + Putrescine => 4-Aminobutanal + L-glutamate  (cytosol)
   Genes: BC50_RS06180

17. urease, EC 3.5.1.5
   H2O + 2 H+ + Urea => CO2 + 2 Ammonium  (cytosol)
   Genes: (BC50_RS0125665 and BC50_RS17520 and BC50_RS17515) or (BC50_RS17525 and BC50_RS17505 and BC50_RS17500 and BC50_RS17510)

18. Arginine succinyltransferase, EC 2.3.1.109
   L-arginine + Succinyl-CoA => CoA + H+ + N2-Succinyl-L-arginine  (cytosol)
   Genes: BC50_RS12815

19. Succinylarginine dihydrolase, EC 2.6.1.69
   2 H2O + 2 H+ + N2-Succinyl-L-arginine => CO2 + 2 Ammonium + N2-Succinyl-L-ornithine  (cytosol)
   Genes: BC50_RS12825

20. Succinylornithine transaminase, EC 2.6.1.81
   2-Oxoglutarate + N2-Succinyl-L-ornithine => L-glutamate + N2-Succinyl-L-glutamate 5-semialdehyde  (cytosol)
   Genes: BC50_RS12810

21. Succinylglutamic semialdehyde dehydrogenase, EC 1.2.1.71
   H2O + NAD+ + N2-Succinyl-L-glutamate 5-semialdehyde => 2 H+ + NADH + N2-Succinyl-L-glutamate  (cytosol)
   Genes: BC50_RS12820

22. Succinylglutamate desuccinylase, EC 3.5.1.96
   H2O + N2-Succinyl-L-glutamate => L-glutamate + Succinate  (cytosol)
   Genes: BC50_RS12830

23. Carbamate kinase
   ATP + CO2 + Ammonium => ADP + Carbamoyl phosphate + 2 H+  (cytosol)
   Genes: BC50_RS21715 or BC50_RS20685

24. L-Erythro-4-Hydroxyglutamate:2-Oxoglutarate Aminotransferase, EC 2.6.1.1
   2-Oxoglutarate + erythro-4-hydroxy-L-glutamate(1-) => 4-hydroxy-2-oxoglutarate(2-) + L-glutamate  (cytosol)
   Genes: BC50_RS18540

25. 2-dehydro-3-deoxy-phosphogluconate aldolase, EC 4.1.2.14
   4-hydroxy-2-oxoglutarate(2-) <=> glyoxylate + Pyruvate  (cytosol)
   Genes: BC50_RS12280 and BC50_RS12280

26. gamma-glutamyl-gamma aminobutyric acid dehydrogenase, EC 1.2.1.-
   gamma-glutamyl-gamma-butyraldehyde + H2O + NADP+ <=> gamma-glutamyl-gamma aminobutyric acid + 2 H+ + NADPH  (cytosol)
   Genes: BC50_RS15145

27. Gamma-glutamyl-gamma aminobutyric acid dehydrogenase, NAD, EC 1.2.1.-
   gamma-glutamyl-gamma-butyraldehyde + H2O + NAD+ <=> gamma-glutamyl-gamma aminobutyric acid + 2 H+ + NADH  (cytosol)
   Genes: BC50_RS15145

28. methylthioadenosine nucleosidase, EC 3.2.2.16
   5-Methylthioadenosine + H2O => 5-Methylthio-D-ribose + Adenine  (cytosol)
   Genes: BC50_RS22685 and BC50_RS22685

29. L-ProlineNADP+ 5-oxidoreductase, EC 1.5.1.2
   NADP+ + L-proline <=> 1-Pyrroline-5-carboxylate + 2 H+ + NADPH  (cytosol)
   Genes: BC50_RS21390

30. L-ProlineNAD+ 5-Oxidoreductase, EC 1.5.1.2, 1.5.99.8
   NAD+ + L-proline => 1-Pyrroline-5-carboxylate + 2 H+ + NADH  (cytosol)
   Genes: BC50_RS21390

31. Proline Dehydrogenase, EC 1.5.-.-, 1.5.99.8
   FAD + L-proline => 1-Pyrroline-5-carboxylate + FADH2 + H+  (cytosol)
   Genes: BC50_RS17770

32. Proline dehydrogenase (trans-4-Hydroxy-L-proline), EC 1.5.99.8
   trans-4-hydroxy-L-proline + FAD <=> L-1-Pyrroline-3-hydroxy-5-carboxylate + FADH2 + H+  (cytosol)
   Genes: BC50_RS17770

33. Glutathionylspermidine amidase, EC 3.5.1.78
   Glutathionylspermidine + H2O => Reduced glutathione + Spermidine  (cytosol)
   Genes: BC50_RS06580

34. Glutathionylspermidine synthetase, EC 6.3.1.8
   ATP + Reduced glutathione + Spermidine => ADP + Glutathionylspermidine + H+ + phosphate  (cytosol)
   Genes: BC50_RS06580

35. Spermidine acetyltransferase, EC 2.3.1.57
   Acetyl-CoA + Spermidine => N(1)-acetylspermidinium(2+) + CoA + H+  (cytosol)
   Genes: BC50_RS13600

36. Spermidine acetyltransferase (N8), EC 2.3.1.57, 2.6.1.29
   Acetyl-CoA + Spermidine => CoA + H+ + N(8)-acetylspermidinium(2+)  (cytosol)
   Genes: BC50_RS13600